AGORA2 Salmonella enterica subsp enterica serovar Typhimurium str UK 1: N-glycan degradation
Organism: Salmonella enterica subsp enterica serovar Typhimurium str UK 1
7 reactions and 8 genes.

1. alpha-L-fucoside fucohydrolase (AFFH)
   alpha-L-Fucoside + Water ⇌ L-fucose + alcohol  (cytosol)
   Genes: WP_000024779.1

2. CMP-N-acetylneuraminate:alpha-N-acetylneuraminyl-2,3-beta-D-galactoside alpha-2,8-N-acetylneuraminyltransferase (ANANBGANANT)
   CMP-N-acetyl-beta-neuraminate(2-) + alpha-N-acetylneuraminosyl-(2->3)-beta-D-galactosyl-(1->4)-beta-D-glucosylceramide(1-) ⇌ CMP + GD3 + proton  (cytosol)
   Genes: STMUK_RS02165 or WP_000348074.1

3. CMP-N-acetylneuraminate:alpha-N-acetylneuraminyl-2,3-beta-D-galactoside alpha-2,8-N-acetylneuraminyltransferase (ANANGAANT)
   alpha-N-Acetylneuraminyl-2,3-beta-D-galactosyl-R + CMP-N-acetyl-beta-neuraminate(2-) ⇌ alpha-N-Acetylneuraminyl-2,8-alpha-N-acetylneuraminyl-2,3-beta-D- galactosyl-R + CMP + proton  (cytosol)
   Genes: STMUK_RS02165 or WP_000348074.1

4. Acylneuraminyl hydrolase (ANH)
   N-acetylneuraminate + GT1b ⇌ GQ1 + Water  (cytosol)
   Genes: STMUK_RS19035 or WP_000871560.1

5. Acylneuraminyl hydrolase (ANMNLH)
   N-acetylneuraminate + D-galactosyl-N-acylsphingosine + proton ⇌ N-Acetylneuraminyl-Galactosylceramide + Water  (cytosol)
   Genes: STMUK_RS19035 or WP_000871560.1

6. Dolichyl-beta-D-mannosyl-phosphate dolichylphosphohydrolase (DCLMPDOH)
   Dolichyl phosphate D-mannose, human liver homolog + 10 Water ⇌ dolichyl phosphate(2-) + 10 proton + 10 D-Mannose  (cytosol)
   Genes: WP_000595626.1

7. UDP-alpha-D-galactose:D-galactosyl-(1->4)-beta-D-glucosyl-R 3-beta-galactosyltransferase (GALGGT)
   D-Galactosyl-1,4-beta-D-glucosyl-R + UDP-D-galactose(2-) ⇌ D-Galactosyl-1,3-beta-D-galactosyl-1,4-beta-D-glucosyl-R + proton + UDP  (cytosol)
   Genes: WP_000741212.1 or STMUK_RS01160